One subsystem of GCF_000016525.1-checkpoint (canc1993/cheshire-gapfilling), a genome-scale metabolic model of an organism or community that the file does not name: 71 reactions and 30 genes.
The model file names no subsystems; reactions are grouped by the subsystem or pathway that their identifiers have in BiGG, VMH, KEGG or MetaCyc, so a group may be only a fragment of its pathway.

- 2-Acyl-sn-glycero-3-phosphoethanolamine (n-C12:0) [periplasm] → 2-Acyl-sn-glycero-3-phosphoethanolamine (n-C12:0) [cytosol]. 2-Acyl-sn-glycero-3-phosphoethanolamine (n-C12:0) transporter via facilitated diffusion (periplasm), no gene assigned.
- 2-Acyl-sn-glycero-3-phosphoethanolamine (n-C14:0) [periplasm] → 2-Acyl-sn-glycero-3-phosphoethanolamine (n-C14:0) [cytosol]. 2-Acyl-sn-glycero-3-phosphoethanolamine (n-C14:0) transporter via facilitated diffusion (periplasm), no gene assigned.
- 2-Acyl-sn-glycero-3-phosphoethanolamine (n-C14:1) [periplasm] → 2-Acyl-sn-glycero-3-phosphoethanolamine (n-C14:1) [cytosol]. 2-Acyl-sn-glycero-3-phosphoethanolamine (n-C14:1) transporter via facilitated diffusion (periplasm), no gene assigned.
- 2-Acyl-sn-glycero-3-phosphoethanolamine (n-C16:0) [periplasm] → 2-Acyl-sn-glycero-3-phosphoethanolamine (n-C16:0) [cytosol]. 2-Acyl-sn-glycero-3-phosphoethanolamine (n-C16:0) transporter via facilitated diffusion (periplasm), no gene assigned.
- 2-Acyl-sn-glycero-3-phosphoethanolamine (n-C18:0) [periplasm] → 2-Acyl-sn-glycero-3-phosphoethanolamine (n-C18:0) [cytosol]. 2-Acyl-sn-glycero-3-phosphoethanolamine (n-C18:0) transporter via facilitated diffusion (periplasm), no gene assigned.
- 2-Acyl-sn-glycero-3-phosphoethanolamine (n-C18:1) [periplasm] → 2-Acyl-sn-glycero-3-phosphoethanolamine (n-C18:1) [cytosol]. 2-Acyl-sn-glycero-3-phosphoethanolamine (n-C18:1) transporter via facilitated diffusion (periplasm), no gene assigned.
- 2-Acyl-sn-glycero-3-phosphoglycerol (n-C12:0) [periplasm] → 2-Acyl-sn-glycero-3-phosphoglycerol (n-C12:0) [cytosol]. 2-Acyl-sn-glycero-3-phosphoglycerol (n-C12:0) transporter via facilitated diffusion (periplasm), no gene assigned.
- 2-Acyl-sn-glycero-3-phosphoglycerol (n-C14:0) [periplasm] → 2-Acyl-sn-glycero-3-phosphoglycerol (n-C14:0) [cytosol]. 2-Acyl-sn-glycero-3-phosphoglycerol (n-C14:0) transporter via facilitated diffusion (periplasm), no gene assigned.
- 2-Acyl-sn-glycero-3-phosphoglycerol (n-C14:1) [periplasm] → 2-Acyl-sn-glycero-3-phosphoglycerol (n-C14:1) [cytosol]. 2-Acyl-sn-glycero-3-phosphoglycerol (n-C14:1) transporter via facilitated diffusion (periplasm), no gene assigned.
- 2-Acyl-sn-glycero-3-phosphoglycerol (n-C16:0) [periplasm] → 2-Acyl-sn-glycero-3-phosphoglycerol (n-C16:0) [cytosol]. 2-Acyl-sn-glycero-3-phosphoglycerol (n-C16:0) transporter via facilitated diffusion (periplasm), no gene assigned.
- 2-Acyl-sn-glycero-3-phosphoglycerol (n-C16:1) [periplasm] → 2-Acyl-sn-glycero-3-phosphoglycerol (n-C16:1) [cytosol]. 2-Acyl-sn-glycero-3-phosphoglycerol (n-C16:1) transporter via facilitated diffusion (periplasm), no gene assigned.
- H+ [periplasm] + 4-Hydroxybenzaldehyde [periplasm] → H+ [cytosol] + 4-Hydroxybenzaldehyde [cytosol]. 4-hydroxybenzoaldehyde transport in via proton symport  (periplasm), no gene assigned.
- H+ [periplasm] + 4-Hydroxy-L-threonine [periplasm] ⇌ 4-Hydroxy-L-threonine [cytosol] + H+ [cytosol]. 4-hydroxy-L-threonine transport, no gene assigned.
- Adenine [periplasm] + H+ [periplasm] ⇌ Adenine [cytosol] + H+ [cytosol]. Adenine transport via proton symport (reversible) (periplasm), encoded by WP_011954734.1.
- ATP [cytosol] + H2O [cytosol] + D-Alanyl-D-alanine [periplasm] → ADP [cytosol] + D-Alanyl-D-alanine [cytosol] + H+ [cytosol] + Phosphate [cytosol]. D-alanyl-D-alanine (DalaDala) transport via ABC system (periplasm), encoded by G_WP_004034476_1 or WP_011953815.1 or WP_011953816.1 or (G_WP_011953814_1 and WP_011953816.1).
- ATP [cytosol] + H2O [cytosol] + L-Arginine [periplasm] → ADP [cytosol] + L-Arginine [cytosol] + H+ [cytosol] + Phosphate [cytosol]. L-arginine transport via ABC system (periplasm) (EC 3.6.3.21), encoded by G_WP_004033122_1 or WP_011954101.1 or WP_011954606.1 or (G_WP_011954101_1 and WP_011954606.1).
- Agmatine [cytosol] + L-Arginine [periplasm] ⇌ L-Arginine [cytosol] + Agmatine [periplasm]. Arginine/agmatine antiport (periplasm), no gene assigned.
- ATP [cytosol] + H2O [cytosol] + L-Aspartate [periplasm] → ADP [cytosol] + L-Aspartate [cytosol] + H+ [cytosol] + Phosphate [cytosol]. L-aspartate transport via ABC system (periplasm) (EC 3.6.3.21), encoded by WP_004033122.1.
- ATP [cytosol] + H2O [cytosol] + Bicarbonate [periplasm] → ADP [cytosol] + H+ [cytosol] + Bicarbonate [cytosol] + Phosphate [cytosol]. Bicarbonate transport via ABC system (periplasm), encoded by WP_004034406.1.
- H+ [periplasm] + Benzaldehyde [periplasm] → H+ [cytosol] + Benzaldehyde [cytosol]. Benzaldehyde transport in via proton symport (periplasm), no gene assigned.
- ATP [cytosol] + H2O [cytosol] + Calcium [periplasm] → ADP [cytosol] + Calcium [cytosol] + H+ [cytosol] + Phosphate [cytosol]. Calcium transport via ABC system (periplasm) (EC 3.6.3.8), encoded by WP_011954154.1.
- ATP [cytosol] + H2O [cytosol] + Cys-Gly [periplasm] → ADP [cytosol] + Cys-Gly [cytosol] + H+ [cytosol] + Phosphate [cytosol]. L-Cysteinylglycine (Cys-Gly) transport via ABC system (periplasm), encoded by G_WP_004034476_1 or WP_011953816.1 or (G_WP_011953814_1 and WP_011953816.1).
- ATP [cytosol] + H2O [cytosol] + Choline [periplasm] → ADP [cytosol] + Choline [cytosol] + H+ [cytosol] + Phosphate [cytosol]. Choline transport via ABC system (periplasm), encoded by G_WP_011954216_1 or WP_011954217.1 or (G_WP_011954216_1 and WP_011954217.1).
- ATP [cytosol] + H2O [cytosol] + L-Carnitine [periplasm] → ADP [cytosol] + L-Carnitine [cytosol] + H+ [cytosol] + Phosphate [cytosol]. L-carnitine transport via ABC system (periplasm), encoded by WP_004035746.1.
- L-Carnitine [periplasm] + H+ [periplasm] ⇌ L-Carnitine [cytosol] + H+ [cytosol]. L-carnitine outward transport (H+ antiport), no gene assigned.
- ATP [cytosol] + H2O [cytosol] + D-Carnitine [periplasm] → ADP [cytosol] + D-Carnitine [cytosol] + H+ [cytosol] + Phosphate [cytosol]. D-carnitine transport via ABC system (periplasm), encoded by WP_004035746.1.
- D-Carnitine [periplasm] + H+ [periplasm] ⇌ D-Carnitine [cytosol] + H+ [cytosol]. D-carnitine outward transport (H+ antiport), no gene assigned.
- ATP [cytosol] + H2O [cytosol] + Cu2+ [periplasm] → ADP [cytosol] + Cu2+ [cytosol] + H+ [cytosol] + Phosphate [cytosol]. Copper transport via ABC system (periplasm) (EC 3.6.3.4), encoded by WP_004032974.1.
- ATP [cytosol] + CoA [cytosol] + Butyrate (n-C4:0) [periplasm] + H+ [periplasm] → AMP [cytosol] + Butanoyl-CoA [cytosol] + H+ [cytosol] + Diphosphate [cytosol]. Fatty-acid--CoA ligase (butanoate transport via vectoral Co-A coupling), encoded by WP_004034531.1.
- ATP [cytosol] + CoA [cytosol] + H+ [periplasm] + 3-Methylbutanoic acid [periplasm] → AMP [cytosol] + H+ [cytosol] + Diphosphate [cytosol] + Isovaleryl-CoA [cytosol]. Fatty-acid--CoA ligase (isovalerate transport via vectoral Co-A coupling), encoded by WP_004034531.1.
- Formamide [cytosol] ⇌ Formamide [periplasm]. Formamide transport, no gene assigned.
- ATP [cytosol] + H2O [cytosol] + D-Galactose [periplasm] → ADP [cytosol] + D-Galactose [cytosol] + H+ [cytosol] + Phosphate [cytosol]. D-galactose transport via ABC system (periplasm) (EC 3.6.3.17), encoded by WP_011954616.1.
- ATP [cytosol] + H2O [cytosol] + L-Glutamate [periplasm] → ADP [cytosol] + L-Glutamate [cytosol] + H+ [cytosol] + Phosphate [cytosol]. L-glutamate transport via ABC system (periplasm) (EC 3.6.3.21), encoded by WP_004033122.1.
- Glycerol [cytosol] ⇌ Glycerol [periplasm]. Glycerol transport via channel (periplasm), encoded by G_WP_004035869_1 (can also be spontaneous).
- H2O [periplasm] ⇌ H2O [cytosol]. H2O transport via diffusion (periplasm), encoded by G_WP_004035869_1 (can also be spontaneous).
- H+ [periplasm] + Hexanoate (n-C6:0) [periplasm] ⇌ H+ [cytosol] + Hexanoate (n-C6:0) [cytosol]. Hexanoate transport via proton symport, reversible (periplasm), no gene assigned.
- ATP [cytosol] + H2O [cytosol] + L-Isoleucine [periplasm] → ADP [cytosol] + H+ [cytosol] + L-Isoleucine [cytosol] + Phosphate [cytosol]. L-isoleucine transport via ABC system (periplasm), encoded by WP_004033122.1.
- ATP [cytosol] + H2O [cytosol] + L-Leucine [periplasm] → ADP [cytosol] + H+ [cytosol] + L-Leucine [cytosol] + Phosphate [cytosol]. L-leucine transport via ABC system (periplasm), encoded by WP_004033122.1.
- ATP [cytosol] + H2O [cytosol] + Maltohexaose [periplasm] → ADP [cytosol] + H+ [cytosol] + Maltohexaose [cytosol] + Phosphate [cytosol]. Maltohexaose transport via ABC system (periplasm), encoded by WP_011954080.1.
- ATP [cytosol] + H2O [cytosol] + Nitrate [periplasm] → ADP [cytosol] + H+ [cytosol] + Nitrate [cytosol] + Phosphate [cytosol]. Nitrate transport via ABC system (periplasm) (EC 3.6.3.26), encoded by WP_004034406.1.
- ATP [cytosol] + H2O [cytosol] + Ornithine [periplasm] → ADP [cytosol] + H+ [cytosol] + Ornithine [cytosol] + Phosphate [cytosol]. Ornithine transport via ABC system (periplasm) (EC 3.6.3.21), encoded by G_WP_011954101_1 or WP_011954606.1 or (G_WP_011954101_1 and WP_011954606.1).
- ATP [cytosol] + H2O [cytosol] + Phosphatidylethanolamine (didodecanoyl, n-C12:0) [cytosol] → ADP [cytosol] + H+ [cytosol] + Phosphate [cytosol] + Phosphatidylethanolamine (didodecanoyl, n-C12:0) [periplasm]. Phosphatidylethanolamine transport via ABC system (n-C12:0, periplasm), encoded by WP_011954083.1.
- ATP [cytosol] + H2O [cytosol] + Phosphatidylethanolamine (ditetradecanoyl, n-C14:0) [cytosol] → ADP [cytosol] + H+ [cytosol] + Phosphate [cytosol] + Phosphatidylethanolamine (ditetradecanoyl, n-C14:0) [periplasm]. Phosphatidylethanolamine transport via ABC system (n-C14:0, periplasm), encoded by WP_011954083.1.
- ATP [cytosol] + H2O [cytosol] + Phosphatidylethanolamine (ditetradec-7-enoyl, n-C14:1) [cytosol] → ADP [cytosol] + H+ [cytosol] + Phosphate [cytosol] + Phosphatidylethanolamine (ditetradec-7-enoyl, n-C14:1) [periplasm]. Phosphatidylethanolamine transport via ABC system (n-C14:1, periplasm), encoded by WP_011954083.1.
- ATP [cytosol] + H2O [cytosol] + Phosphatidylethanolamine (dihexadecanoyl, n-C16:0) [cytosol] → ADP [cytosol] + H+ [cytosol] + Phosphate [cytosol] + Phosphatidylethanolamine (dihexadecanoyl, n-C16:0) [periplasm]. Phosphatidylethanolamine transport via ABC system (n-C16:0, periplasm), encoded by WP_011954083.1.
- ATP [cytosol] + H2O [cytosol] + Phosphatidylethanolamine (dioctadecanoyl, n-C18:0) [cytosol] → ADP [cytosol] + H+ [cytosol] + Phosphate [cytosol] + Phosphatidylethanolamine (dioctadecanoyl, n-C18:0) [periplasm]. Phosphatidylethanolamine transport via ABC system (n-C18:0, periplasm), encoded by WP_011954083.1.
- ATP [cytosol] + H2O [cytosol] + Phosphatidylethanolamine (dioctadec-11-enoyl, n-C18:1) [cytosol] → ADP [cytosol] + H+ [cytosol] + Phosphate [cytosol] + Phosphatidylethanolamine (dioctadec-11-enoyl, n-C18:1) [periplasm]. Phosphatidylethanolamine transport via ABC system (n-C18:1, periplasm), encoded by WP_011954083.1.
- ATP [cytosol] + H2O [cytosol] + Phosphatidylglycerol (didodecanoyl, n-C12:0) [cytosol] → ADP [cytosol] + H+ [cytosol] + Phosphate [cytosol] + Phosphatidylglycerol (didodecanoyl, n-C12:0) [periplasm]. Phosphatidylglycerol transport via ABC system (n-C12:0, periplasm), encoded by WP_011954083.1.
- ATP [cytosol] + H2O [cytosol] + Phosphatidylglycerol (ditetradecanoyl, n-C14:0) [cytosol] → ADP [cytosol] + H+ [cytosol] + Phosphate [cytosol] + Phosphatidylglycerol (ditetradecanoyl, n-C14:0) [periplasm]. Phosphatidylglycerol transport via ABC system (n-C14:0, periplasm), encoded by WP_011954083.1.
- ATP [cytosol] + H2O [cytosol] + Phosphatidylglycerol (ditetradec-7-enoyl, n-C14:1) [cytosol] → ADP [cytosol] + H+ [cytosol] + Phosphate [cytosol] + Phosphatidylglycerol (ditetradec-7-enoyl, n-C14:1) [periplasm]. Phosphatidylglycerol transport via ABC system (n-C14:1, periplasm), encoded by WP_011954083.1.
- ATP [cytosol] + H2O [cytosol] + Phosphatidylglycerol (dihexadecanoyl, n-C16:0) [cytosol] → ADP [cytosol] + H+ [cytosol] + Phosphate [cytosol] + Phosphatidylglycerol (dihexadecanoyl, n-C16:0) [periplasm]. Phosphatidylglycerol transport via ABC system (n-C16:0, periplasm), encoded by WP_011954083.1.
- ATP [cytosol] + H2O [cytosol] + Phosphatidylglycerol (dihexadec-9-enoyl, n-C16:1) [cytosol] → ADP [cytosol] + H+ [cytosol] + Phosphate [cytosol] + Phosphatidylglycerol (dihexadec-9-enoyl, n-C16:1) [periplasm]. Phosphatidylglycerol transport via ABC system (n-C16:1, periplasm), encoded by WP_011954083.1.
- ATP [cytosol] + H2O [cytosol] + L-Proline [periplasm] → ADP [cytosol] + H+ [cytosol] + Phosphate [cytosol] + L-Proline [cytosol]. L-proline transport via ABC system (periplasm), encoded by G_WP_004033122_1 or WP_004035746.1.
- H+ [periplasm] + L-Proline [periplasm] ⇌ H+ [cytosol] + L-Proline [cytosol]. L-proline reversible transport via proton symport (periplasm), no gene assigned.
- Sodium [periplasm] + L-Proline [periplasm] → Sodium [cytosol] + L-Proline [cytosol]. Na+/Proline-L symporter (periplasm), encoded by WP_004032129.1.
- ATP [cytosol] + H2O [cytosol] + D-Ribose [periplasm] → ADP [cytosol] + H+ [cytosol] + Phosphate [cytosol] + D-Ribose [cytosol]. D-ribose transport via ABC system (periplasm) (EC 3.6.3.17), encoded by WP_011954616.1.
- ATP [cytosol] + H2O [cytosol] + Sulfite [periplasm] → ADP [cytosol] + H+ [cytosol] + Phosphate [cytosol] + Sulfite [cytosol]. Sulfite transport via ABC system (periplasm), encoded by WP_004035746.1.
- Succinate [cytosol] + H+ [periplasm] → H+ [cytosol] + Succinate [periplasm]. Succinate transport out via proton antiport (periplasm), no gene assigned.
- Succinate [cytosol] + L-tartrate [periplasm] ⇌ L-tartrate [cytosol] + Succinate [periplasm]. Tartrate/succinate antiporter (periplasm), no gene assigned.
- D-tartrate [periplasm] ⇌ D-tartrate [cytosol]. D Tartrate facilitated transport periplasm, no gene assigned.
- H+ [periplasm] + Uracil [periplasm] → H+ [cytosol] + Uracil [cytosol]. Uracil transport in via proton symport (periplasm), encoded by WP_004036838.1.
- Urea [periplasm] ⇌ Urea [cytosol]. Urea transport via facilitate diffusion (periplasm), encoded by WP_004035869.1.
- ATP [cytosol] + H2O [cytosol] + L-Valine [periplasm] → ADP [cytosol] + H+ [cytosol] + Phosphate [cytosol] + L-Valine [cytosol]. L-valine transport via ABC system (periplasm), encoded by WP_004033122.1.
- ATP [cytosol] + H2O [cytosol] + Chromate [periplasm] → ADP [cytosol] + H+ [cytosol] + Phosphate [cytosol] + Chromate [cytosol]. Chromate transport via ABC system (periplasm), encoded by WP_004035746.1.
- H+ [periplasm] + Chromate [cytosol] → H+ [cytosol] + Chromate [periplasm]. Chromate transport out via proton antiport (cytoplasm to periplasm), no gene assigned.
- ATP [cytosol] + L-Cysteine [cytosol] + H2O [cytosol] → ADP [cytosol] + H+ [cytosol] + Phosphate [cytosol] + L-Cysteine [periplasm]. L-cysteine export via ABC system (cytoplasm to periplasm) (EC 3.6.3.21), encoded by WP_004034476.1.
- ATP [cytosol] + H2O [cytosol] + L-Cysteine [periplasm] → ADP [cytosol] + L-Cysteine [cytosol] + H+ [cytosol] + Phosphate [cytosol]. L-cysteine uptake via ABC system (periplasm) (EC 3.6.3.21), encoded by G_WP_004033122_1 and WP_011954100.1.
- Formate [periplasm] + H+ [periplasm] → Formate [cytosol] + H+ [cytosol]. Formate transport via proton symport (uptake only, periplasm), encoded by WP_048058637.1.
- Formate [cytosol] → Formate [periplasm]. Formate transport via diffusion (cytoplasm to periplasm), encoded by WP_048058637.1.
- ATP [cytosol] + Reduced glutathione [cytosol] + H2O [cytosol] → ADP [cytosol] + H+ [cytosol] + Phosphate [cytosol] + Reduced glutathione [periplasm]. Glutathione export via ABC system (cytoplasm to periplasm), encoded by WP_004034476.1.
- ATP [cytosol] + H2O [cytosol] + Reduced glutathione [periplasm] → ADP [cytosol] + Reduced glutathione [cytosol] + H+ [cytosol] + Phosphate [cytosol]. Reduced glutathione via ABC system (periplasm), encoded by G_WP_004035185_1 or WP_004035746.1 or WP_011953814.1 or (G_WP_004035185_1 and WP_011953814.1) or (G_WP_004035746_1 and WP_011953814.1).

Subsystem: Transport, Inner Membrane